AAA028G02_SEED_model (joshamilton/Hamilton_acI_2017): Pyrimidine metabolism
Organism: an organism or community that the file does not name
31 reactions and 25 genes.
The model file names no subsystems; reactions are grouped by the subsystem or pathway that their identifiers have in BiGG, VMH, KEGG or MetaCyc, so a group may be only a fragment of its pathway.

1. ATP:nucleoside-diphosphate phosphatransferase, EC 2.7.4.6
   ATP + dUDP <=> dUTP + ADP  (cytosol_0)
   Genes: AAA028G02_CDS_704

2. dUTP nucleotidohydrolase, EC 3.6.1.23
   dUTP + H2O => PPi + dUMP  (cytosol_0)
   Genes: AAA028G02_CDS_2154

3. ATP:deoxyuridine 5'-phosphotransferase, EC 2.7.1.21
   Deoxyuridine + ATP <=> dUMP + ADP  (cytosol_0)
   Genes: AAA028G02_CDS_2293

4. 5'-nucleotidase (dUMP), EC 3.1.3.5
   H2O + dUMP => Deoxyuridine + H+ + Phosphate  (cytosol_0)
   Genes: AAA028G02_CDS_1973

5. deoxyuridine:orthophosphate 2-deoxy-D-ribosyltransferase, EC 2.4.2.4
   Deoxyuridine + H+ + Phosphate <=> Uracil + deoxyribose-1-phosphate  (cytosol_0)
   Genes: AAA028G02_CDS_2493

6. UMP:pyrophosphate phosphoribosyltransferase, EC 2.4.2.9
   Uracil + PRPP => UMP + PPi  (cytosol_0)
   Genes: (AAA028G02_CDS_1984 or AAA028G02_CDS_2268) and AAA028G02_CDS_2268

7. Uridine 5'-monophosphate phosphohydrolase, EC 3.1.3.5
   UMP + H2O => Uridine + H+ + Phosphate  (cytosol_0)
   Genes: AAA028G02_CDS_1973

8. Uracil hydro-lyase (adding D-ribose 5-phosphate), EC 4.2.1.70
   Uracil + ribose-5-phosphate => H2O + Pseudouridine 5'-phosphate  (cytosol_0)
   Genes: (AAA028G02_CDS_2546 and AAA028G02_CDS_2091) or unknown genes and AAA028G02_CDS_2448 and unknown gene and AAA028G02_CDS_2324)

9. Thymidine:orthophosphate deoxyribosyltransferase, EC 2.4.2.4
   H+ + Thymidine + Phosphate <=> Thymine + deoxyribose-1-phosphate  (cytosol_0)
   Genes: AAA028G02_CDS_2499

10. ATP:nucleoside-diphosphate phosphatransferase, EC 2.7.4.6
   ATP + UDP <=> UTP + ADP  (cytosol_0)
   Genes: AAA028G02_CDS_704

11. UTP:ammonia ligase(ADP-forming), EC 6.3.4.2
   ATP + NH3 + UTP <=> 2 H+ + Phosphate + ADP + CTP  (cytosol_0)
   Genes: AAA028G02_CDS_2331

12. ATP:nucleoside-diphosphate phosphatransferase, EC 2.7.4.6
   ATP + CDP <=> ADP + CTP  (cytosol_0)
   Genes: AAA028G02_CDS_704

13. CTP aminohydrolase, EC 3.5.4.13
   H+ + H2O + CTP => NH3 + UTP  (cytosol_0)
   Genes: AAA028G02_CDS_1895

14. UTP:ammonia ligase(ADP-forming), EC 6.3.4.2
   ATP + H2O + UTP + L-Glutamine => 2 H+ + Phosphate + L-Glutamate + ADP + CTP  (cytosol_0)
   Genes: AAA028G02_CDS_2331

15. ATP:nucleoside-diphosphate phosphatransferase, EC 2.7.4.6
   ATP + dCDP <=> dCTP + ADP  (cytosol_0)
   Genes: AAA028G02_CDS_704

16. dCTP aminohydrolase, EC 3.5.4.13
   H+ + H2O + dCTP => dUTP + NH3  (cytosol_0)
   Genes: AAA028G02_CDS_1895

17. (S)-Dihydroorotate:oxygen oxidoreductase, EC 1.3.99.11
   S-Dihydroorotate + O2 => Orotate + H2O2  (cytosol_0)
   Genes: AAA028G02_CDS_2273 and AAA028G02_CDS_2274

18. Orotidine-5'-phosphate:pyrophosphate phosphoribosyltransferase, EC 2.4.2.10
   Orotate + PRPP => PPi + Orotidylic acid  (cytosol_0)
   Genes: AAA028G02_CDS_1883

19. Orotidine-5'-phosphate carboxy-lyase, EC 4.1.1.23
   H+ + Orotidylic acid => UMP + CO2  (cytosol_0)
   Genes: AAA028G02_CDS_2275

20. Cytidine-5'-monophosphate phosphohydrolase, EC 3.1.3.5
   H2O + CMP => Cytidine + H+ + Phosphate  (cytosol_0)
   Genes: AAA028G02_CDS_1973

21. Cytidine aminohydrolase, EC 3.5.4.5
   Cytidine + H+ + H2O => Uridine + NH3  (cytosol_0)
   Genes: AAA028G02_CDS_2500

22. 2'-Deoxycytidine 5'-monophosphate phosphohydrolase, EC 3.1.3.5
   dCMP + H2O => H+ + Phosphate + Deoxycytidine  (cytosol_0)
   Genes: AAA028G02_CDS_1973

23. Deoxycytidine aminohydrolase, EC 3.5.4.5
   H+ + H2O + Deoxycytidine => Deoxyuridine + NH3  (cytosol_0)
   Genes: AAA028G02_CDS_2500

24. (S)-Dihydroorotate amidohydrolase, EC 3.5.2.3
   H2O + S-Dihydroorotate <=> H+ + N-Carbamoyl-L-aspartate  (cytosol_0)
   Genes: AAA028G02_CDS_2270

25. Carbon-dioxide:L-glutamine amido-ligase (ADP-forming,, EC 6.3.5.5
   2 ATP + H2O + L-Glutamine + H2CO3 => H+ + Phosphate + Carbamoylphosphate + L-Glutamate + 2 ADP  (cytosol_0)
   Genes: AAA028G02_CDS_932 and AAA028G02_CDS_2272

26. Carbamoyl-phosphate:L-aspartate carbamoyltransferase, EC 2.1.3.2
   L-Aspartate + Carbamoylphosphate => 2 H+ + Phosphate + N-Carbamoyl-L-aspartate  (cytosol_0)
   Genes: AAA028G02_CDS_2269

27. TRDR, EC 1.8.1.9
   trdox + H+ + NADPH <=> NADP + trdrd  (cytosol_0)
   Genes: AAA028G02_CDS_1911

28. ATP:thymidine 5'-phosphotransferase, EC 2.7.1.21
   ATP + Thymidine <=> dTMP + ADP  (cytosol_0)
   Genes: AAA028G02_CDS_2293

29. ATP:dTMP phosphotransferase, EC 2.7.4.9
   ATP + dTMP <=> dTDP + ADP  (cytosol_0)
   Genes: AAA028G02_CDS_1879

30. ATP:nucleoside-diphosphate phosphatransferase, EC 2.7.4.6
   ATP + dTDP <=> TTP + ADP  (cytosol_0)
   Genes: AAA028G02_CDS_704

31. Thymidylate 5'-phosphohydrolase, EC 3.1.3.5
   H2O + dTMP => H+ + Thymidine + Phosphate  (cytosol_0)
   Genes: AAA028G02_CDS_1973